28037.232 (emmamglass/PATHGENN): Nitrogen metabolism
Organism: Streptococcus mitis
3 reactions and 6 genes.
The model file names no subsystems; reactions are grouped by the subsystem or pathway that their identifiers have in BiGG, VMH, KEGG or MetaCyc, so a group may be only a fragment of its pathway.
The model names genes by KEGG entries, such as sgw:D7D53_02675. These are probably homologs, not this organism's own genes.

1. ATP:carbamate phosphotransferase (rxn01016_c), EC 2.7.2.2
   Carbamate + ATP ⇌ ADP + Carbamoylphosphate  (cytosol)
   Genes: sgw:D7D53_02675 or std:SPPN_06340 or haxi:HAALTHF_04080n

2. ethylnitronate:oxygen 2-oxidoreductase (nitrite-forming) (rxn14250_c), EC 1.13.12.16
   Ethylnitronate + O2 + H+ + FMNH2 ⇌ Acetaldehyde + Nitrite + H2O + FMN  (cytosol)
   Genes: abut:Ami103574_14870

3. ammonium-hydroxide:NADP+ oxidoreductase (rxn14028_c), EC 1.7.1.4
   3 NADH + 4 H+ + Nitrite → NH4OH + H2O + 3 NAD  (cytosol)
   Genes: hpk:Hprae_0884 or drt:Dret_1495